v4.1.2 (JBiaggi/GECKO): Peroxisome (part 2 of 2)
Organism: Yarrowia lipolytica
163 reactions and 24 genes.

95. acetyl-CoA C-acyltransferase (cis-tetradec-7-enoyl-CoA), EC 2.3.1.16
   0.808164 prot_Q05493 [cytoplasm] + coenzyme A [peroxisome] + 3-oxo-cis-hexadec-9-enoyl-CoA [peroxisome] -> acetyl-CoA [peroxisome] + cis-tetradec-7-enoyl-CoA [peroxisome]
   Genes: YALI0E18568g
   Evidence: PMID 12697341
   Note: Reaction included due to orthology and bidirectional BLAST with S. cerevisiae gene, added by getModelFromHomology

96. acyl-CoA oxidase (cis-tetradec-7-enoyl-CoA), EC 1.3.3.6
   2.49909 prot_O74934 [cytoplasm] + oxygen [peroxisome] + cis-tetradec-7-enoyl-CoA [peroxisome] -> hydrogen peroxide [peroxisome] + trans-2,cis-7-tetradecadienoyl-CoA [peroxisome]
   Genes: YALI0E32835g
   Evidence: PMID 12697341
   Note: POX2, POX4, POX5

97. acyl-CoA oxidase (cis-tetradec-7-enoyl-CoA), EC 1.3.3.6
   2.50977 prot_Q6C6T0 [cytoplasm] + oxygen [peroxisome] + cis-tetradec-7-enoyl-CoA [peroxisome] -> hydrogen peroxide [peroxisome] + trans-2,cis-7-tetradecadienoyl-CoA [peroxisome]
   Genes: YALI0E06567g
   Evidence: PMID 12697341
   Note: POX2, POX4, POX5

98. acyl-CoA oxidase (cis-tetradec-7-enoyl-CoA), EC 1.3.3.6
   2.52264 prot_O74936 [cytoplasm] + oxygen [peroxisome] + cis-tetradec-7-enoyl-CoA [peroxisome] -> hydrogen peroxide [peroxisome] + trans-2,cis-7-tetradecadienoyl-CoA [peroxisome]
   Genes: YALI0D24750g
   Evidence: PMID 12697341
   Note: POX2, POX4, POX5

99. acyl-CoA oxidase (cis-tetradec-7-enoyl-CoA), EC 1.3.3.6
   2.53363 prot_F2Z630 [cytoplasm] + oxygen [peroxisome] + cis-tetradec-7-enoyl-CoA [peroxisome] -> hydrogen peroxide [peroxisome] + trans-2,cis-7-tetradecadienoyl-CoA [peroxisome]
   Genes: YALI0C23859g
   Evidence: PMID 12697341
   Note: POX2, POX4, POX5

100. acyl-CoA oxidase (cis-tetradec-7-enoyl-CoA), EC 1.3.3.6
   2.56409 prot_F2Z627 [cytoplasm] + oxygen [peroxisome] + cis-tetradec-7-enoyl-CoA [peroxisome] -> hydrogen peroxide [peroxisome] + trans-2,cis-7-tetradecadienoyl-CoA [peroxisome]
   Genes: YALI0E27654g
   Evidence: PMID 12697341
   Note: POX2, POX4, POX5

101. acyl-CoA oxidase (cis-tetradec-7-enoyl-CoA), EC 1.3.3.6
   2.54466 prot_O74935 [cytoplasm] + oxygen [peroxisome] + cis-tetradec-7-enoyl-CoA [peroxisome] -> hydrogen peroxide [peroxisome] + trans-2,cis-7-tetradecadienoyl-CoA [peroxisome]
   Genes: YALI0F10857g
   Evidence: PMID 12697341
   Note: POX2, POX4, POX5

102. acetyl-CoA C-acyltransferase (cis-dodec-5-enoyl-CoA), EC 2.3.1.16
   0.808164 prot_Q05493 [cytoplasm] + coenzyme A [peroxisome] + 3-oxo-cis-tetradec-7-enoyl-CoA [peroxisome] -> acetyl-CoA [peroxisome] + cis-dodec-5-enoyl-CoA [peroxisome]
   Genes: YALI0E18568g
   Evidence: PMID 12697341
   Note: Reaction included due to orthology and bidirectional BLAST with S. cerevisiae gene, added by getModelFromHomology

103. acyl-CoA oxidase (cis-dodec-5-enoyl-CoA), EC 1.3.3.6
   2.49909 prot_O74934 [cytoplasm] + oxygen [peroxisome] + cis-dodec-5-enoyl-CoA [peroxisome] -> hydrogen peroxide [peroxisome] + trans-2,cis-5-dodecadienoyl-CoA [peroxisome]
   Genes: YALI0E32835g
   Evidence: PMID 12697341
   Note: POX2, POX4, POX5

104. acyl-CoA oxidase (cis-dodec-5-enoyl-CoA), EC 1.3.3.6
   2.50977 prot_Q6C6T0 [cytoplasm] + oxygen [peroxisome] + cis-dodec-5-enoyl-CoA [peroxisome] -> hydrogen peroxide [peroxisome] + trans-2,cis-5-dodecadienoyl-CoA [peroxisome]
   Genes: YALI0E06567g
   Evidence: PMID 12697341
   Note: POX2, POX4, POX5

105. acyl-CoA oxidase (cis-dodec-5-enoyl-CoA), EC 1.3.3.6
   2.52264 prot_O74936 [cytoplasm] + oxygen [peroxisome] + cis-dodec-5-enoyl-CoA [peroxisome] -> hydrogen peroxide [peroxisome] + trans-2,cis-5-dodecadienoyl-CoA [peroxisome]
   Genes: YALI0D24750g
   Evidence: PMID 12697341
   Note: POX2, POX4, POX5

106. acyl-CoA oxidase (cis-dodec-5-enoyl-CoA), EC 1.3.3.6
   2.53363 prot_F2Z630 [cytoplasm] + oxygen [peroxisome] + cis-dodec-5-enoyl-CoA [peroxisome] -> hydrogen peroxide [peroxisome] + trans-2,cis-5-dodecadienoyl-CoA [peroxisome]
   Genes: YALI0C23859g
   Evidence: PMID 12697341
   Note: POX2, POX4, POX5

107. acyl-CoA oxidase (cis-dodec-5-enoyl-CoA), EC 1.3.3.6
   2.56409 prot_F2Z627 [cytoplasm] + oxygen [peroxisome] + cis-dodec-5-enoyl-CoA [peroxisome] -> hydrogen peroxide [peroxisome] + trans-2,cis-5-dodecadienoyl-CoA [peroxisome]
   Genes: YALI0E27654g
   Evidence: PMID 12697341
   Note: POX2, POX4, POX5

108. acyl-CoA oxidase (cis-dodec-5-enoyl-CoA), EC 1.3.3.6
   2.54466 prot_O74935 [cytoplasm] + oxygen [peroxisome] + cis-dodec-5-enoyl-CoA [peroxisome] -> hydrogen peroxide [peroxisome] + trans-2,cis-5-dodecadienoyl-CoA [peroxisome]
   Genes: YALI0F10857g
   Evidence: PMID 12697341
   Note: POX2, POX4, POX5

109. acetyl-CoA C-acyltransferase (cis-dec-3-enoyl-CoA), EC 2.3.1.16
   0.808164 prot_Q05493 [cytoplasm] + coenzyme A [peroxisome] + 3-oxo-cis-dodec-5-enoyl-CoA [peroxisome] -> acetyl-CoA [peroxisome] + cis-dec-3-enoyl-CoA [peroxisome]
   Genes: YALI0E18568g
   Evidence: PMID 12697341
   Note: Reaction included due to orthology and bidirectional BLAST with S. cerevisiae gene, added by getModelFromHomology

110. acetyl-CoA C-acyltransferase (cis-hexadec-7-enoyl-CoA), EC 2.3.1.16
   0.808164 prot_Q05493 [cytoplasm] + coenzyme A [peroxisome] + 3-oxo-cis-octadec-9-enoyl-CoA [peroxisome] -> acetyl-CoA [peroxisome] + cis-hexadec-7-enoyl-CoA [peroxisome]
   Genes: YALI0E18568g
   Evidence: PMID 12697341
   Note: Reaction included due to orthology and bidirectional BLAST with S. cerevisiae gene, added by getModelFromHomology

111. acyl-CoA oxidase (cis-hexadec-7-enoyl-CoA), EC 1.3.3.6
   2.49909 prot_O74934 [cytoplasm] + oxygen [peroxisome] + cis-hexadec-7-enoyl-CoA [peroxisome] -> hydrogen peroxide [peroxisome] + trans-2,cis-7-hexadecadienoyl-CoA [peroxisome]
   Genes: YALI0E32835g
   Evidence: PMID 12697341
   Note: POX2, POX4, POX5

112. acyl-CoA oxidase (cis-hexadec-7-enoyl-CoA), EC 1.3.3.6
   2.50977 prot_Q6C6T0 [cytoplasm] + oxygen [peroxisome] + cis-hexadec-7-enoyl-CoA [peroxisome] -> hydrogen peroxide [peroxisome] + trans-2,cis-7-hexadecadienoyl-CoA [peroxisome]
   Genes: YALI0E06567g
   Evidence: PMID 12697341
   Note: POX2, POX4, POX5

113. acyl-CoA oxidase (cis-hexadec-7-enoyl-CoA), EC 1.3.3.6
   2.52264 prot_O74936 [cytoplasm] + oxygen [peroxisome] + cis-hexadec-7-enoyl-CoA [peroxisome] -> hydrogen peroxide [peroxisome] + trans-2,cis-7-hexadecadienoyl-CoA [peroxisome]
   Genes: YALI0D24750g
   Evidence: PMID 12697341
   Note: POX2, POX4, POX5

114. acyl-CoA oxidase (cis-hexadec-7-enoyl-CoA), EC 1.3.3.6
   2.53363 prot_F2Z630 [cytoplasm] + oxygen [peroxisome] + cis-hexadec-7-enoyl-CoA [peroxisome] -> hydrogen peroxide [peroxisome] + trans-2,cis-7-hexadecadienoyl-CoA [peroxisome]
   Genes: YALI0C23859g
   Evidence: PMID 12697341
   Note: POX2, POX4, POX5

115. acyl-CoA oxidase (cis-hexadec-7-enoyl-CoA), EC 1.3.3.6
   2.56409 prot_F2Z627 [cytoplasm] + oxygen [peroxisome] + cis-hexadec-7-enoyl-CoA [peroxisome] -> hydrogen peroxide [peroxisome] + trans-2,cis-7-hexadecadienoyl-CoA [peroxisome]
   Genes: YALI0E27654g
   Evidence: PMID 12697341
   Note: POX2, POX4, POX5

116. acyl-CoA oxidase (cis-hexadec-7-enoyl-CoA), EC 1.3.3.6
   2.54466 prot_O74935 [cytoplasm] + oxygen [peroxisome] + cis-hexadec-7-enoyl-CoA [peroxisome] -> hydrogen peroxide [peroxisome] + trans-2,cis-7-hexadecadienoyl-CoA [peroxisome]
   Genes: YALI0F10857g
   Evidence: PMID 12697341
   Note: POX2, POX4, POX5

117. acetyl-CoA C-acyltransferase (cis-tetradec-5-enoyl-CoA), EC 2.3.1.16
   0.808164 prot_Q05493 [cytoplasm] + coenzyme A [peroxisome] + 3-oxo-cis-hexadec-7-enoyl-CoA [peroxisome] -> acetyl-CoA [peroxisome] + cis-tetradec-5-enoyl-CoA [peroxisome]
   Genes: YALI0E18568g
   Evidence: PMID 12697341
   Note: Reaction included due to orthology and bidirectional BLAST with S. cerevisiae gene, added by getModelFromHomology

118. acyl-CoA oxidase (cis-tetradec-5-enoyl-CoA), EC 1.3.3.6
   2.49909 prot_O74934 [cytoplasm] + oxygen [peroxisome] + cis-tetradec-5-enoyl-CoA [peroxisome] -> hydrogen peroxide [peroxisome] + trans-2,cis-5-tetradecadienoyl-CoA [peroxisome]
   Genes: YALI0E32835g
   Evidence: PMID 12697341
   Note: POX2, POX4, POX5

119. acyl-CoA oxidase (cis-tetradec-5-enoyl-CoA), EC 1.3.3.6
   2.50977 prot_Q6C6T0 [cytoplasm] + oxygen [peroxisome] + cis-tetradec-5-enoyl-CoA [peroxisome] -> hydrogen peroxide [peroxisome] + trans-2,cis-5-tetradecadienoyl-CoA [peroxisome]
   Genes: YALI0E06567g
   Evidence: PMID 12697341
   Note: POX2, POX4, POX5

120. acyl-CoA oxidase (cis-tetradec-5-enoyl-CoA), EC 1.3.3.6
   2.52264 prot_O74936 [cytoplasm] + oxygen [peroxisome] + cis-tetradec-5-enoyl-CoA [peroxisome] -> hydrogen peroxide [peroxisome] + trans-2,cis-5-tetradecadienoyl-CoA [peroxisome]
   Genes: YALI0D24750g
   Evidence: PMID 12697341
   Note: POX2, POX4, POX5

121. acyl-CoA oxidase (cis-tetradec-5-enoyl-CoA), EC 1.3.3.6
   2.53363 prot_F2Z630 [cytoplasm] + oxygen [peroxisome] + cis-tetradec-5-enoyl-CoA [peroxisome] -> hydrogen peroxide [peroxisome] + trans-2,cis-5-tetradecadienoyl-CoA [peroxisome]
   Genes: YALI0C23859g
   Evidence: PMID 12697341
   Note: POX2, POX4, POX5

122. acyl-CoA oxidase (cis-tetradec-5-enoyl-CoA), EC 1.3.3.6
   2.56409 prot_F2Z627 [cytoplasm] + oxygen [peroxisome] + cis-tetradec-5-enoyl-CoA [peroxisome] -> hydrogen peroxide [peroxisome] + trans-2,cis-5-tetradecadienoyl-CoA [peroxisome]
   Genes: YALI0E27654g
   Evidence: PMID 12697341
   Note: POX2, POX4, POX5

123. acyl-CoA oxidase (cis-tetradec-5-enoyl-CoA), EC 1.3.3.6
   2.54466 prot_O74935 [cytoplasm] + oxygen [peroxisome] + cis-tetradec-5-enoyl-CoA [peroxisome] -> hydrogen peroxide [peroxisome] + trans-2,cis-5-tetradecadienoyl-CoA [peroxisome]
   Genes: YALI0F10857g
   Evidence: PMID 12697341
   Note: POX2, POX4, POX5

124. acetyl-CoA C-acyltransferase (cis-dodec-3-enoyl-CoA), EC 2.3.1.16
   0.808164 prot_Q05493 [cytoplasm] + coenzyme A [peroxisome] + 3-oxo-cis-tetradec-5-enoyl-CoA [peroxisome] -> acetyl-CoA [peroxisome] + cis-dodec-3-enoyl-CoA [peroxisome]
   Genes: YALI0E18568g
   Evidence: PMID 12697341
   Note: Reaction included due to orthology and bidirectional BLAST with S. cerevisiae gene, added by getModelFromHomology

125. 2,4-dienoyl-CoA reductase (trans-2,trans-4-dodecadienoyl-CoA), EC 1.3.1.34
   0.222468 prot_Q6CD80 [cytoplasm] + H+ [peroxisome] + NADPH [peroxisome] + trans-2,trans-4-dodecadienoyl-CoA [peroxisome] -> NADP(+) [peroxisome] + trans-dodec-3-enoyl-CoA [peroxisome]
   Genes: YALI0C03003g
   Evidence: PMID 12697341
   Note: Reaction included due to orthology and bidirectional BLAST with S. cerevisiae gene, added by getModelFromHomology

126. isocitrate dehydrogenase (NADP+), peroxisomal, EC 1.1.1.42
   0.0505065 prot_Q6C2Y4 [cytoplasm] + isocitrate [peroxisome] + NADP(+) [peroxisome] -> 2-oxoglutarate [peroxisome] + carbon dioxide [peroxisome] + NADPH [peroxisome]
   Genes: YALI0F04095g
   Evidence: PMID 9175438
   Note: Reaction included due to orthology and bidirectional BLAST with S. cerevisiae gene, added by getModelFromHomology

127. 2,4-dienoyl-CoA reductase (trans-2,trans-4-dodecadienoyl-CoA), EC 1.3.1.34
   0.221501 prot_Q6CAL6 [cytoplasm] + H+ [peroxisome] + NADPH [peroxisome] + trans-2,trans-4-dodecadienoyl-CoA [peroxisome] -> NADP(+) [peroxisome] + trans-dodec-3-enoyl-CoA [peroxisome]
   Genes: YALI0D01694g
   Evidence: PMID 12697341
   Note: Reaction included due to orthology and bidirectional BLAST with S. cerevisiae gene, added by getModelFromHomology

128. 2,4-dienoyl-CoA reductase (trans-2,trans-4-dodecadienoyl-CoA), EC 1.3.1.34
   0.219026 prot_Q6C5X5 [cytoplasm] + H+ [peroxisome] + NADPH [peroxisome] + trans-2,trans-4-dodecadienoyl-CoA [peroxisome] -> NADP(+) [peroxisome] + trans-dodec-3-enoyl-CoA [peroxisome]
   Genes: YALI0E14322g
   Evidence: PMID 12697341
   Note: Reaction included due to orthology and bidirectional BLAST with S. cerevisiae gene, added by getModelFromHomology

129. 2,4-dienoyl-CoA reductase (trans-2,trans-4-tetradecadienoyl-CoA), EC 1.3.1.34
   0.222468 prot_Q6CD80 [cytoplasm] + H+ [peroxisome] + NADPH [peroxisome] + trans-2,trans-4-tetradecadienoyl-CoA [peroxisome] -> NADP(+) [peroxisome] + trans-tetradec-3-enoyl-CoA [peroxisome]
   Genes: YALI0C03003g
   Evidence: PMID 12697341
   Note: Reaction included due to orthology and bidirectional BLAST with S. cerevisiae gene, added by getModelFromHomology

130. 2,4-dienoyl-CoA reductase (trans-2,trans-4-tetradecadienoyl-CoA), EC 1.3.1.34
   0.221501 prot_Q6CAL6 [cytoplasm] + H+ [peroxisome] + NADPH [peroxisome] + trans-2,trans-4-tetradecadienoyl-CoA [peroxisome] -> NADP(+) [peroxisome] + trans-tetradec-3-enoyl-CoA [peroxisome]
   Genes: YALI0D01694g
   Evidence: PMID 12697341
   Note: Reaction included due to orthology and bidirectional BLAST with S. cerevisiae gene, added by getModelFromHomology

131. 2,4-dienoyl-CoA reductase (trans-2,trans-4-tetradecadienoyl-CoA), EC 1.3.1.34
   0.219026 prot_Q6C5X5 [cytoplasm] + H+ [peroxisome] + NADPH [peroxisome] + trans-2,trans-4-tetradecadienoyl-CoA [peroxisome] -> NADP(+) [peroxisome] + trans-tetradec-3-enoyl-CoA [peroxisome]
   Genes: YALI0E14322g
   Evidence: PMID 12697341
   Note: Reaction included due to orthology and bidirectional BLAST with S. cerevisiae gene, added by getModelFromHomology

132. fatty-acid--CoA ligase (dodecanoate), ER membrane, EC 6.2.1.3
   733.745 prot_Q6C8Q3 [cytoplasm] + coenzyme A [endoplasmic reticulum membrane] + ATP [endoplasmic reticulum membrane] + laurate [endoplasmic reticulum membrane] -> lauroyl-CoA [endoplasmic reticulum membrane] + AMP [endoplasmic reticulum membrane] + diphosphate [endoplasmic reticulum membrane]
   Genes: YALI0D17864g
   Evidence: PMID 22345606
   Note: Reaction included due to orthology and bidirectional BLAST with S. cerevisiae gene, added by getModelFromHomology

133. fatty-acid--CoA ligase (dodecanoate), ER membrane (reversible), EC 6.2.1.3
   1.40732 prot_Q6C8Q3 [cytoplasm] + lauroyl-CoA [endoplasmic reticulum membrane] + AMP [endoplasmic reticulum membrane] + diphosphate [endoplasmic reticulum membrane] -> coenzyme A [endoplasmic reticulum membrane] + ATP [endoplasmic reticulum membrane] + laurate [endoplasmic reticulum membrane]
   Genes: YALI0D17864g
   Evidence: PMID 22345606
   Note: Reaction included due to orthology and bidirectional BLAST with S. cerevisiae gene, added by getModelFromHomology

134. fatty-acid--CoA ligase (tetradecanoate), ER membrane, EC 6.2.1.3
   733.745 prot_Q6C8Q3 [cytoplasm] + coenzyme A [endoplasmic reticulum membrane] + ATP [endoplasmic reticulum membrane] + myristate [endoplasmic reticulum membrane] -> myristoyl-CoA [endoplasmic reticulum membrane] + AMP [endoplasmic reticulum membrane] + diphosphate [endoplasmic reticulum membrane]
   Genes: YALI0D17864g
   Evidence: PMID 22345606
   Note: Reaction included due to orthology and bidirectional BLAST with S. cerevisiae gene, added by getModelFromHomology

135. fatty-acid--CoA ligase (tetradecanoate), ER membrane (reversible), EC 6.2.1.3
   1.40732 prot_Q6C8Q3 [cytoplasm] + myristoyl-CoA [endoplasmic reticulum membrane] + AMP [endoplasmic reticulum membrane] + diphosphate [endoplasmic reticulum membrane] -> coenzyme A [endoplasmic reticulum membrane] + ATP [endoplasmic reticulum membrane] + myristate [endoplasmic reticulum membrane]
   Genes: YALI0D17864g
   Evidence: PMID 22345606
   Note: Reaction included due to orthology and bidirectional BLAST with S. cerevisiae gene, added by getModelFromHomology

136. fatty-acid--CoA ligase (hexadecanoate), ER membrane, EC 6.2.1.3
   733.745 prot_Q6C8Q3 [cytoplasm] + coenzyme A [endoplasmic reticulum membrane] + ATP [endoplasmic reticulum membrane] + palmitate [endoplasmic reticulum membrane] -> palmitoyl-CoA [endoplasmic reticulum membrane] + AMP [endoplasmic reticulum membrane] + diphosphate [endoplasmic reticulum membrane]
   Genes: YALI0D17864g
   Evidence: PMID 22345606
   Note: Reaction included due to orthology and bidirectional BLAST with S. cerevisiae gene, added by getModelFromHomology

137. fatty-acid--CoA ligase (hexadecanoate), ER membrane (reversible), EC 6.2.1.3
   1.40732 prot_Q6C8Q3 [cytoplasm] + palmitoyl-CoA [endoplasmic reticulum membrane] + AMP [endoplasmic reticulum membrane] + diphosphate [endoplasmic reticulum membrane] -> coenzyme A [endoplasmic reticulum membrane] + ATP [endoplasmic reticulum membrane] + palmitate [endoplasmic reticulum membrane]
   Genes: YALI0D17864g
   Evidence: PMID 22345606
   Note: Reaction included due to orthology and bidirectional BLAST with S. cerevisiae gene, added by getModelFromHomology

138. fatty-acid--CoA ligase (hexadecenoate), ER membrane, EC 6.2.1.3
   733.745 prot_Q6C8Q3 [cytoplasm] + coenzyme A [endoplasmic reticulum membrane] + ATP [endoplasmic reticulum membrane] + palmitoleate [endoplasmic reticulum membrane] -> palmitoleoyl-CoA [endoplasmic reticulum membrane] + AMP [endoplasmic reticulum membrane] + diphosphate [endoplasmic reticulum membrane]
   Genes: YALI0D17864g
   Evidence: PMID 22345606
   Note: Reaction included due to orthology and bidirectional BLAST with S. cerevisiae gene, added by getModelFromHomology

139. fatty-acid--CoA ligase (hexadecenoate), ER membrane (reversible), EC 6.2.1.3
   1.40732 prot_Q6C8Q3 [cytoplasm] + palmitoleoyl-CoA [endoplasmic reticulum membrane] + AMP [endoplasmic reticulum membrane] + diphosphate [endoplasmic reticulum membrane] -> coenzyme A [endoplasmic reticulum membrane] + ATP [endoplasmic reticulum membrane] + palmitoleate [endoplasmic reticulum membrane]
   Genes: YALI0D17864g
   Evidence: PMID 22345606
   Note: Reaction included due to orthology and bidirectional BLAST with S. cerevisiae gene, added by getModelFromHomology

140. fatty-acid--CoA ligase (octadecanoate), ER membrane, EC 6.2.1.3
   733.745 prot_Q6C8Q3 [cytoplasm] + coenzyme A [endoplasmic reticulum membrane] + ATP [endoplasmic reticulum membrane] + stearate [endoplasmic reticulum membrane] -> stearoyl-CoA [endoplasmic reticulum membrane] + AMP [endoplasmic reticulum membrane] + diphosphate [endoplasmic reticulum membrane]
   Genes: YALI0D17864g
   Evidence: PMID 22345606
   Note: Reaction included due to orthology and bidirectional BLAST with S. cerevisiae gene, added by getModelFromHomology

141. fatty-acid--CoA ligase (octadecanoate), ER membrane (reversible), EC 6.2.1.3
   1.40732 prot_Q6C8Q3 [cytoplasm] + stearoyl-CoA [endoplasmic reticulum membrane] + AMP [endoplasmic reticulum membrane] + diphosphate [endoplasmic reticulum membrane] -> coenzyme A [endoplasmic reticulum membrane] + ATP [endoplasmic reticulum membrane] + stearate [endoplasmic reticulum membrane]
   Genes: YALI0D17864g
   Evidence: PMID 22345606
   Note: Reaction included due to orthology and bidirectional BLAST with S. cerevisiae gene, added by getModelFromHomology

142. fatty-acid--CoA ligase (octadecenoate), ER membrane, EC 6.2.1.3
   733.745 prot_Q6C8Q3 [cytoplasm] + coenzyme A [endoplasmic reticulum membrane] + ATP [endoplasmic reticulum membrane] + oleate [endoplasmic reticulum membrane] -> oleoyl-CoA [endoplasmic reticulum membrane] + AMP [endoplasmic reticulum membrane] + diphosphate [endoplasmic reticulum membrane]
   Genes: YALI0D17864g
   Evidence: PMID 22345606
   Note: Reaction included due to orthology and bidirectional BLAST with S. cerevisiae gene, added by getModelFromHomology

143. fatty-acid--CoA ligase (octadecenoate), ER membrane (reversible), EC 6.2.1.3
   1.40732 prot_Q6C8Q3 [cytoplasm] + oleoyl-CoA [endoplasmic reticulum membrane] + AMP [endoplasmic reticulum membrane] + diphosphate [endoplasmic reticulum membrane] -> coenzyme A [endoplasmic reticulum membrane] + ATP [endoplasmic reticulum membrane] + oleate [endoplasmic reticulum membrane]
   Genes: YALI0D17864g
   Evidence: PMID 22345606
   Note: Reaction included due to orthology and bidirectional BLAST with S. cerevisiae gene, added by getModelFromHomology

144. fatty-acid--CoA ligase (dodecanoate), lipid particle, EC 6.2.1.3
   733.745 prot_Q6C8Q3 [cytoplasm] + coenzyme A [lipid particle] + ATP [lipid particle] + laurate [lipid particle] -> diphosphate [lipid particle] + AMP [lipid particle] + lauroyl-CoA [lipid particle]
   Genes: YALI0D17864g
   Evidence: PMID 22345606
   Note: Reaction included due to orthology and bidirectional BLAST with S. cerevisiae gene, added by getModelFromHomology

145. fatty-acid--CoA ligase (dodecanoate), lipid particle (reversible), EC 6.2.1.3
   1.40732 prot_Q6C8Q3 [cytoplasm] + diphosphate [lipid particle] + AMP [lipid particle] + lauroyl-CoA [lipid particle] -> coenzyme A [lipid particle] + ATP [lipid particle] + laurate [lipid particle]
   Genes: YALI0D17864g
   Evidence: PMID 22345606
   Note: Reaction included due to orthology and bidirectional BLAST with S. cerevisiae gene, added by getModelFromHomology

146. fatty-acid--CoA ligase (tetradecanoate), lipid particle, EC 6.2.1.3
   733.745 prot_Q6C8Q3 [cytoplasm] + coenzyme A [lipid particle] + ATP [lipid particle] + myristate [lipid particle] -> diphosphate [lipid particle] + AMP [lipid particle] + myristoyl-CoA [lipid particle]
   Genes: YALI0D17864g
   Evidence: PMID 22345606
   Note: Reaction included due to orthology and bidirectional BLAST with S. cerevisiae gene, added by getModelFromHomology

147. fatty-acid--CoA ligase (tetradecanoate), lipid particle (reversible), EC 6.2.1.3
   1.40732 prot_Q6C8Q3 [cytoplasm] + diphosphate [lipid particle] + AMP [lipid particle] + myristoyl-CoA [lipid particle] -> coenzyme A [lipid particle] + ATP [lipid particle] + myristate [lipid particle]
   Genes: YALI0D17864g
   Evidence: PMID 22345606
   Note: Reaction included due to orthology and bidirectional BLAST with S. cerevisiae gene, added by getModelFromHomology

148. fatty-acid--CoA ligase (hexadecanoate), lipid particle, EC 6.2.1.3
   733.745 prot_Q6C8Q3 [cytoplasm] + coenzyme A [lipid particle] + ATP [lipid particle] + palmitate [lipid particle] -> diphosphate [lipid particle] + AMP [lipid particle] + palmitoyl-CoA [lipid particle]
   Genes: YALI0D17864g
   Evidence: PMID 22345606
   Note: Reaction included due to orthology and bidirectional BLAST with S. cerevisiae gene, added by getModelFromHomology

149. fatty-acid--CoA ligase (hexadecanoate), lipid particle (reversible), EC 6.2.1.3
   1.40732 prot_Q6C8Q3 [cytoplasm] + diphosphate [lipid particle] + AMP [lipid particle] + palmitoyl-CoA [lipid particle] -> coenzyme A [lipid particle] + ATP [lipid particle] + palmitate [lipid particle]
   Genes: YALI0D17864g
   Evidence: PMID 22345606
   Note: Reaction included due to orthology and bidirectional BLAST with S. cerevisiae gene, added by getModelFromHomology

150. fatty-acid--CoA ligase (hexadecenoate), lipid particle, EC 6.2.1.3
   733.745 prot_Q6C8Q3 [cytoplasm] + coenzyme A [lipid particle] + ATP [lipid particle] + palmitoleate [lipid particle] -> diphosphate [lipid particle] + AMP [lipid particle] + palmitoleoyl-CoA [lipid particle]
   Genes: YALI0D17864g
   Evidence: PMID 22345606
   Note: Reaction included due to orthology and bidirectional BLAST with S. cerevisiae gene, added by getModelFromHomology

151. fatty-acid--CoA ligase (hexadecenoate), lipid particle (reversible), EC 6.2.1.3
   1.40732 prot_Q6C8Q3 [cytoplasm] + diphosphate [lipid particle] + AMP [lipid particle] + palmitoleoyl-CoA [lipid particle] -> coenzyme A [lipid particle] + ATP [lipid particle] + palmitoleate [lipid particle]
   Genes: YALI0D17864g
   Evidence: PMID 22345606
   Note: Reaction included due to orthology and bidirectional BLAST with S. cerevisiae gene, added by getModelFromHomology

152. fatty-acid--CoA ligase (octadecanoate), lipid particle, EC 6.2.1.3
   733.745 prot_Q6C8Q3 [cytoplasm] + coenzyme A [lipid particle] + ATP [lipid particle] + stearate [lipid particle] -> diphosphate [lipid particle] + AMP [lipid particle] + stearoyl-CoA [lipid particle]
   Genes: YALI0D17864g
   Evidence: PMID 22345606
   Note: Reaction included due to orthology and bidirectional BLAST with S. cerevisiae gene, added by getModelFromHomology

153. fatty-acid--CoA ligase (octadecanoate), lipid particle (reversible), EC 6.2.1.3
   1.40732 prot_Q6C8Q3 [cytoplasm] + diphosphate [lipid particle] + AMP [lipid particle] + stearoyl-CoA [lipid particle] -> coenzyme A [lipid particle] + ATP [lipid particle] + stearate [lipid particle]
   Genes: YALI0D17864g
   Evidence: PMID 22345606
   Note: Reaction included due to orthology and bidirectional BLAST with S. cerevisiae gene, added by getModelFromHomology

154. fatty-acid--CoA ligase (octadecenoate), lipid particle, EC 6.2.1.3
   733.745 prot_Q6C8Q3 [cytoplasm] + coenzyme A [lipid particle] + ATP [lipid particle] + oleate [lipid particle] -> diphosphate [lipid particle] + AMP [lipid particle] + oleoyl-CoA [lipid particle]
   Genes: YALI0D17864g
   Evidence: PMID 22345606
   Note: Reaction included due to orthology and bidirectional BLAST with S. cerevisiae gene, added by getModelFromHomology

155. fatty-acid--CoA ligase (octadecenoate), lipid particle (reversible), EC 6.2.1.3
   1.40732 prot_Q6C8Q3 [cytoplasm] + diphosphate [lipid particle] + AMP [lipid particle] + oleoyl-CoA [lipid particle] -> coenzyme A [lipid particle] + ATP [lipid particle] + oleate [lipid particle]
   Genes: YALI0D17864g
   Evidence: PMID 22345606
   Note: Reaction included due to orthology and bidirectional BLAST with S. cerevisiae gene, added by getModelFromHomology

156. fatty-acid--CoA ligase (arachidate), cell envelope, EC 6.2.1.3
   733.745 prot_Q6C8Q3 [cytoplasm] + ATP [cell envelope] + coenzyme A [cell envelope] + arachidate [cell envelope] -> AMP [cell envelope] + diphosphate [cell envelope] + icosanoyl-CoA [cell envelope]
   Genes: YALI0D17864g
   Evidence: PMID 22345606
   Note: Reaction included due to orthology and bidirectional BLAST with S. cerevisiae gene, added by getModelFromHomology

157. fatty-acid--CoA ligase (arachidate), cell envelope (reversible), EC 6.2.1.3
   1.40732 prot_Q6C8Q3 [cytoplasm] + AMP [cell envelope] + diphosphate [cell envelope] + icosanoyl-CoA [cell envelope] -> ATP [cell envelope] + coenzyme A [cell envelope] + arachidate [cell envelope]
   Genes: YALI0D17864g
   Evidence: PMID 22345606
   Note: Reaction included due to orthology and bidirectional BLAST with S. cerevisiae gene, added by getModelFromHomology

158. fatty-acid--CoA ligase (behenate), cell envelope, EC 6.2.1.3
   733.745 prot_Q6C8Q3 [cytoplasm] + ATP [cell envelope] + coenzyme A [cell envelope] + behenate [cell envelope] -> AMP [cell envelope] + diphosphate [cell envelope] + docosanoyl-CoA [cell envelope]
   Genes: YALI0D17864g
   Evidence: PMID 22345606
   Note: Reaction included due to orthology and bidirectional BLAST with S. cerevisiae gene, added by getModelFromHomology

159. fatty-acid--CoA ligase (behenate), cell envelope (reversible), EC 6.2.1.3
   1.40732 prot_Q6C8Q3 [cytoplasm] + AMP [cell envelope] + diphosphate [cell envelope] + docosanoyl-CoA [cell envelope] -> ATP [cell envelope] + coenzyme A [cell envelope] + behenate [cell envelope]
   Genes: YALI0D17864g
   Evidence: PMID 22345606
   Note: Reaction included due to orthology and bidirectional BLAST with S. cerevisiae gene, added by getModelFromHomology

160. fatty-acid--CoA ligase (lignoceric acid), cell envelope, EC 6.2.1.3
   733.745 prot_Q6C8Q3 [cytoplasm] + ATP [cell envelope] + coenzyme A [cell envelope] + lignoceric acid [cell envelope] -> AMP [cell envelope] + diphosphate [cell envelope] + tetracosanoyl-CoA [cell envelope]
   Genes: YALI0D17864g
   Evidence: PMID 22345606
   Note: Reaction included due to orthology and bidirectional BLAST with S. cerevisiae gene, added by getModelFromHomology

161. fatty-acid--CoA ligase (lignoceric acid), cell envelope (reversible), EC 6.2.1.3
   1.40732 prot_Q6C8Q3 [cytoplasm] + AMP [cell envelope] + diphosphate [cell envelope] + tetracosanoyl-CoA [cell envelope] -> ATP [cell envelope] + coenzyme A [cell envelope] + lignoceric acid [cell envelope]
   Genes: YALI0D17864g
   Evidence: PMID 22345606
   Note: Reaction included due to orthology and bidirectional BLAST with S. cerevisiae gene, added by getModelFromHomology

162. fatty-acid--CoA ligase (cerotic acid), cell envelope, EC 6.2.1.3
   733.745 prot_Q6C8Q3 [cytoplasm] + ATP [cell envelope] + coenzyme A [cell envelope] + cerotic acid [cell envelope] -> AMP [cell envelope] + diphosphate [cell envelope] + hexacosanoyl-CoA [cell envelope]
   Genes: YALI0D17864g
   Evidence: PMID 22345606
   Note: Reaction included due to orthology and bidirectional BLAST with S. cerevisiae gene, added by getModelFromHomology

163. fatty-acid--CoA ligase (cerotic acid), cell envelope (reversible), EC 6.2.1.3
   1.40732 prot_Q6C8Q3 [cytoplasm] + AMP [cell envelope] + diphosphate [cell envelope] + hexacosanoyl-CoA [cell envelope] -> ATP [cell envelope] + coenzyme A [cell envelope] + cerotic acid [cell envelope]
   Genes: YALI0D17864g
   Evidence: PMID 22345606
   Note: Reaction included due to orthology and bidirectional BLAST with S. cerevisiae gene, added by getModelFromHomology